Pathway: Fatty acid biosynthesis - Streptomyces sp. RLB1-33
KEGG pathway strl00061
Organism: Streptomyces sp. RLB1-33 (Prokaryotes > Bacteria > Actinomycetota > Streptomyces)
The steps and any description are KEGG's general ones. This genome's genes are matched to them by orthology.
Class: Metabolism > Lipid metabolism

[Fatty acid biosynthesis, elongation (module M00083, complete in this genome)]
Step 1: Acetyl-[acyl-carrier protein] + Malonyl-[acyl-carrier protein] => Acetoacetyl-[acp]. Acetyl-[acyl-carrier protein] + Malonyl-[acyl-carrier protein] <=> Acetoacetyl-[acp] + CO2 + Acyl-carrier protein (R04355, EC 2.3.1.179). Catalysed by 3-oxoacyl-[acyl-carrier-protein] synthase II: HEP84_33980.
Step 2: Acetoacetyl-[acp] <=> (3R)-3-Hydroxybutanoyl-[acyl-carrier protein]. (3R)-3-Hydroxybutanoyl-[acyl-carrier protein] + NADP+ <=> Acetoacetyl-[acp] + NADPH + H+ (R04533, EC 1.1.1.100). Catalysed by 3-oxoacyl-[acyl-carrier protein] reductase: HEP84_03870, HEP84_07835, fabG (HEP84_11630), fabG (HEP84_14605), HEP84_14735, HEP84_23495, HEP84_28395, HEP84_29805, HEP84_36820, HEP84_47560, HEP84_52870, HEP84_53325.
Step 3: (3R)-3-Hydroxybutanoyl-[acyl-carrier protein] <=> But-2-enoyl-[acyl-carrier protein]. (3R)-3-Hydroxybutanoyl-[acyl-carrier protein] <=> But-2-enoyl-[acyl-carrier protein] + H2O (R04428, EC 4.2.1.59). Catalysed by 3-hydroxyacyl-[acyl-carrier-protein] dehydratase: HEP84_52875, HEP84_52890.
Step 4: But-2-enoyl-[acyl-carrier protein] <=> Butyryl-[acp]. Butyryl-[acp] + NAD+ <=> But-2-enoyl-[acyl-carrier protein] + NADH + H+ (R04429, EC 1.3.1.9). Catalysed by enoyl-[acyl-carrier protein] reductase / trans-2-enoyl-CoA reductase (NAD+): fabV (HEP84_00815).
Step 5: Butyryl-[acp] + Malonyl-[acyl-carrier protein] => 3-Oxohexanoyl-[acp]. Butyryl-[acp] + Malonyl-[acyl-carrier protein] <=> 3-Oxohexanoyl-[acp] + CO2 + Acyl-carrier protein (R04952, EC 2.3.1.179). Catalysed by 3-oxoacyl-[acyl-carrier-protein] synthase II: HEP84_33980.
Step 6: 3-Oxohexanoyl-[acp] <=> (3R)-3-Hydroxyhexanoyl-[acyl-carrier protein]. (3R)-3-Hydroxyhexanoyl-[acyl-carrier protein] + NADP+ <=> 3-Oxohexanoyl-[acp] + NADPH + H+ (R04953, EC 1.1.1.100). Catalysed by 3-oxoacyl-[acyl-carrier protein] reductase: HEP84_03870, HEP84_07835, fabG, HEP84_14735, HEP84_23495, HEP84_28395, HEP84_29805, HEP84_36820, HEP84_47560, HEP84_52870, HEP84_53325.
Step 7: (3R)-3-Hydroxyhexanoyl-[acyl-carrier protein] <=> trans-Hex-2-enoyl-[acp]. (3R)-3-Hydroxyhexanoyl-[acyl-carrier protein] <=> trans-Hex-2-enoyl-[acp] + H2O (R04954, EC 4.2.1.59). Catalysed by 3-hydroxyacyl-[acyl-carrier-protein] dehydratase: HEP84_52875, HEP84_52890.
Step 8: trans-Hex-2-enoyl-[acp] <=> Hexanoyl-[acp]. Hexanoyl-[acp] + NAD+ <=> trans-Hex-2-enoyl-[acp] + NADH + H+ (R04955, EC 1.3.1.9). Catalysed by enoyl-[acyl-carrier protein] reductase / trans-2-enoyl-CoA reductase (NAD+): fabV.
Step 9: Hexanoyl-[acp] + Malonyl-[acyl-carrier protein] => 3-Oxooctanoyl-[acp]. Hexanoyl-[acp] + Malonyl-[acyl-carrier protein] <=> 3-Oxooctanoyl-[acp] + CO2 + Acyl-carrier protein (R04957, EC 2.3.1.179). Catalysed by 3-oxoacyl-[acyl-carrier-protein] synthase II: HEP84_33980.
Step 10: 3-Oxooctanoyl-[acp] <=> (3R)-3-Hydroxyoctanoyl-[acyl-carrier protein]. (3R)-3-Hydroxyoctanoyl-[acyl-carrier protein] + NADP+ <=> 3-Oxooctanoyl-[acp] + NADPH + H+ (R04536, EC 1.1.1.100). Catalysed by 3-oxoacyl-[acyl-carrier protein] reductase: HEP84_03870, HEP84_07835, fabG, HEP84_14735, HEP84_23495, HEP84_28395, HEP84_29805, HEP84_36820, HEP84_47560, HEP84_52870, HEP84_53325.
Step 11: (3R)-3-Hydroxyoctanoyl-[acyl-carrier protein] <=> trans-Oct-2-enoyl-[acp]. (3R)-3-Hydroxyoctanoyl-[acyl-carrier protein] <=> trans-Oct-2-enoyl-[acp] + H2O (R04537, EC 4.2.1.59). Catalysed by 3-hydroxyacyl-[acyl-carrier-protein] dehydratase: HEP84_52875, HEP84_52890.
Step 12: trans-Oct-2-enoyl-[acp] <=> Octanoyl-[acp]. Octanoyl-[acp] + NAD+ <=> trans-Oct-2-enoyl-[acp] + NADH + H+ (R04958, EC 1.3.1.9). Catalysed by enoyl-[acyl-carrier protein] reductase / trans-2-enoyl-CoA reductase (NAD+): fabV.
Step 13: Octanoyl-[acp] + Malonyl-[acyl-carrier protein] => 3-Oxodecanoyl-[acp]. Octanoyl-[acp] + Malonyl-[acyl-carrier protein] <=> 3-Oxodecanoyl-[acp] + CO2 + Acyl-carrier protein (R04960, EC 2.3.1.179). Catalysed by 3-oxoacyl-[acyl-carrier-protein] synthase II: HEP84_33980.
Step 14: 3-Oxodecanoyl-[acp] <=> (3R)-3-Hydroxydecanoyl-[acyl-carrier protein]. (3R)-3-Hydroxydecanoyl-[acyl-carrier protein] + NADP+ <=> 3-Oxodecanoyl-[acp] + NADPH (R04534, EC 1.1.1.100). Catalysed by 3-oxoacyl-[acyl-carrier protein] reductase: HEP84_03870, HEP84_07835, fabG, HEP84_14735, HEP84_23495, HEP84_28395, HEP84_29805, HEP84_36820, HEP84_47560, HEP84_52870, HEP84_53325.
Step 15: (3R)-3-Hydroxydecanoyl-[acyl-carrier protein] <=> trans-Dec-2-enoyl-[acp]. (3R)-3-Hydroxydecanoyl-[acyl-carrier protein] <=> trans-Dec-2-enoyl-[acp] + H2O (R04535, EC 4.2.1.59). Catalysed by 3-hydroxyacyl-[acyl-carrier-protein] dehydratase: HEP84_52875, HEP84_52890.
Step 16: trans-Dec-2-enoyl-[acp] <=> Decanoyl-[acp]. Decanoyl-[acp] + NAD+ <=> trans-Dec-2-enoyl-[acp] + NADH + H+ (R04961, EC 1.3.1.9). Catalysed by enoyl-[acyl-carrier protein] reductase / trans-2-enoyl-CoA reductase (NAD+): fabV.
Step 17: Decanoyl-[acp] + Malonyl-[acyl-carrier protein] => 3-Oxododecanoyl-[acp]. Decanoyl-[acp] + Malonyl-[acyl-carrier protein] <=> 3-Oxododecanoyl-[acp] + CO2 + Acyl-carrier protein (R04963, EC 2.3.1.179). Catalysed by 3-oxoacyl-[acyl-carrier-protein] synthase II: HEP84_33980.
Step 18: 3-Oxododecanoyl-[acp] <=> (3R)-3-Hydroxydodecanoyl-[acyl-carrier protein]. (3R)-3-Hydroxydodecanoyl-[acyl-carrier protein] + NADP+ <=> 3-Oxododecanoyl-[acp] + NADPH + H+ (R04964, EC 1.1.1.100). Catalysed by 3-oxoacyl-[acyl-carrier protein] reductase: HEP84_03870, HEP84_07835, fabG, HEP84_14735, HEP84_23495, HEP84_28395, HEP84_29805, HEP84_36820, HEP84_47560, HEP84_52870, HEP84_53325.
Step 19: (3R)-3-Hydroxydodecanoyl-[acyl-carrier protein] <=> trans-Dodec-2-enoyl-[acp]. (3R)-3-Hydroxydodecanoyl-[acyl-carrier protein] <=> trans-Dodec-2-enoyl-[acp] + H2O (R04965, EC 4.2.1.59). Catalysed by 3-hydroxyacyl-[acyl-carrier-protein] dehydratase: HEP84_52875, HEP84_52890.
Step 20: trans-Dodec-2-enoyl-[acp] <=> Dodecanoyl-[acyl-carrier protein]. Dodecanoyl-[acyl-carrier protein] + NAD+ <=> trans-Dodec-2-enoyl-[acp] + NADH + H+ (R04724, EC 1.3.1.9). Catalysed by enoyl-[acyl-carrier protein] reductase / trans-2-enoyl-CoA reductase (NAD+): fabV.
Step 21: Dodecanoyl-[acyl-carrier protein] + Malonyl-[acyl-carrier protein] => 3-Oxotetradecanoyl-[acp]. Dodecanoyl-[acyl-carrier protein] + Malonyl-[acyl-carrier protein] <=> 3-Oxotetradecanoyl-[acp] + CO2 + Acyl-carrier protein (R04726, EC 2.3.1.179). Catalysed by 3-oxoacyl-[acyl-carrier-protein] synthase II: HEP84_33980.
Step 22: 3-Oxotetradecanoyl-[acp] <=> (3R)-3-Hydroxytetradecanoyl-[acyl-carrier protein]. (3R)-3-Hydroxytetradecanoyl-[acyl-carrier protein] + NADP+ <=> 3-Oxotetradecanoyl-[acp] + NADPH + H+ (R04566, EC 1.1.1.100). Catalysed by 3-oxoacyl-[acyl-carrier protein] reductase: HEP84_03870, HEP84_07835, fabG, HEP84_14735, HEP84_23495, HEP84_28395, HEP84_29805, HEP84_36820, HEP84_47560, HEP84_52870, HEP84_53325.
Step 23: (3R)-3-Hydroxytetradecanoyl-[acyl-carrier protein] <=> trans-Tetradec-2-enoyl-[acp]. (3R)-3-Hydroxytetradecanoyl-[acyl-carrier protein] <=> trans-Tetradec-2-enoyl-[acp] + H2O (R04568, EC 4.2.1.59). Catalysed by 3-hydroxyacyl-[acyl-carrier-protein] dehydratase: HEP84_52875, HEP84_52890.
Step 24: trans-Tetradec-2-enoyl-[acp] <=> Tetradecanoyl-[acp]. Tetradecanoyl-[acp] + NAD+ <=> trans-Tetradec-2-enoyl-[acp] + NADH + H+ (R04966, EC 1.3.1.9). Catalysed by enoyl-[acyl-carrier protein] reductase / trans-2-enoyl-CoA reductase (NAD+): fabV.
Step 25: Tetradecanoyl-[acp] + Malonyl-[acyl-carrier protein] => 3-Oxohexadecanoyl-[acp]. Tetradecanoyl-[acp] + Malonyl-[acyl-carrier protein] <=> 3-Oxohexadecanoyl-[acp] + CO2 + Acyl-carrier protein (R04968, EC 2.3.1.179). Catalysed by 3-oxoacyl-[acyl-carrier-protein] synthase II: HEP84_33980.
Step 26: 3-Oxohexadecanoyl-[acp] <=> (3R)-3-Hydroxypalmitoyl-[acyl-carrier protein]. (3R)-3-Hydroxypalmitoyl-[acyl-carrier protein] + NADP+ <=> 3-Oxohexadecanoyl-[acp] + NADPH + H+ (R04543, EC 1.1.1.100). Catalysed by 3-oxoacyl-[acyl-carrier protein] reductase: HEP84_03870, HEP84_07835, fabG, HEP84_14735, HEP84_23495, HEP84_28395, HEP84_29805, HEP84_36820, HEP84_47560, HEP84_52870, HEP84_53325.
Step 27: (3R)-3-Hydroxypalmitoyl-[acyl-carrier protein] <=> trans-Hexadec-2-enoyl-[acp]. (3R)-3-Hydroxypalmitoyl-[acyl-carrier protein] <=> trans-Hexadec-2-enoyl-[acp] + H2O (R04544, EC 4.2.1.59). Catalysed by 3-hydroxyacyl-[acyl-carrier-protein] dehydratase: HEP84_52875, HEP84_52890.
Step 28: trans-Hexadec-2-enoyl-[acp] <=> Hexadecanoyl-[acp]. Hexadecanoyl-[acp] + NAD+ <=> trans-Hexadec-2-enoyl-[acp] + NADH + H+ (R04969, EC 1.3.1.9). Catalysed by enoyl-[acyl-carrier protein] reductase / trans-2-enoyl-CoA reductase (NAD+): fabV.

[Fatty acid biosynthesis, initiation (module M00082, partly present)]
Step 1: Acetyl-CoA <=> Malonyl-CoA. ATP + Acetyl-CoA + HCO3- <=> ADP + Orthophosphate + Malonyl-CoA (R00742, EC 6.4.1.2). Catalysed by acetyl-CoA/propionyl-CoA/long-chain acyl-CoA carboxylase, biotin carboxylase, biotin carboxyl carrier protein: HEP84_26730, HEP84_31920.
Step 2: Malonyl-CoA => Malonyl-[acyl-carrier protein]. Malonyl-CoA + Acyl-carrier protein <=> CoA + Malonyl-[acyl-carrier protein] (R01626, EC 2.3.1.39). Catalysed by [acyl-carrier-protein] S-malonyltransferase: HEP84_18150, fabD (HEP84_52860).
Step 3: From the substrate of step 1: Acetyl-CoA => Acetyl-[acyl-carrier protein]. Reaction R01624. No gene is listed for this step.
Step 4: Acetyl-[acyl-carrier protein] + Malonyl-[acyl-carrier protein] => Acetoacetyl-[acp]. Reaction R04355 (HEP84_33980), as in step 1 of module M00083.
* Alternative to steps 3-4: Acetyl-CoA + Malonyl-[acyl-carrier protein] => Acetoacetyl-[acp]. Acetyl-CoA + Malonyl-[acyl-carrier protein] <=> Acetoacetyl-[acp] + CoA + CO2 (R10707, EC 2.3.1.180). Catalysed by 3-oxoacyl-[acyl-carrier-protein] synthase III: HEP84_18155, HEP84_41425, HEP84_42185, HEP84_46930, HEP84_52905.

[Further reactions]
* Hexadecanoic acid => Palmitoyl-CoA. ATP + Hexadecanoic acid + CoA <=> AMP + Palmitoyl-CoA + Diphosphate (R01280, EC 6.2.1.3). Catalysed by long-chain-fatty-acid---CoA ligase: HEP84_01405, HEP84_07415, HEP84_13850, HEP84_16630, HEP84_19275, HEP84_29815, HEP84_40285, HEP84_41290, HEP84_48440, HEP84_50125, HEP84_50960, HEP84_51405, HEP84_52815.
* Acyl-[acyl-carrier protein] + Malonyl-[acyl-carrier protein] => 3-Oxoacyl-[acyl-carrier protein]. Acyl-[acyl-carrier protein] + Malonyl-[acyl-carrier protein] <=> 3-Oxoacyl-[acyl-carrier protein] + CO2 + Acyl-carrier protein (R02768, EC 2.3.1.179). Catalysed by 3-oxoacyl-[acyl-carrier-protein] synthase II: HEP84_33980.
* 3-Oxoacyl-[acyl-carrier protein] <=> (3R)-3-Hydroxyacyl-[acyl-carrier protein]. (3R)-3-Hydroxyacyl-[acyl-carrier protein] + NADP+ <=> 3-Oxoacyl-[acyl-carrier protein] + NADPH + H+ (R02767, EC 1.1.1.100). Catalysed by 3-oxoacyl-[acyl-carrier protein] reductase: HEP84_03870, HEP84_07835, fabG, HEP84_14735, HEP84_23495, HEP84_28395, HEP84_29805, HEP84_36820, HEP84_47560, HEP84_52870, HEP84_53325.
* (3R)-3-Hydroxyacyl-[acyl-carrier protein] <=> trans-2,3-Dehydroacyl-[acyl-carrier protein]. (3R)-3-Hydroxyacyl-[acyl-carrier protein] <=> trans-2,3-Dehydroacyl-[acyl-carrier protein] + H2O (R10208, EC 4.2.1.59). Catalysed by 3-hydroxyacyl-[acyl-carrier-protein] dehydratase: HEP84_52875, HEP84_52890.
* trans-2,3-Dehydroacyl-[acyl-carrier protein] <=> Acyl-[acyl-carrier protein]. Acyl-[acyl-carrier protein] + NAD+ <=> trans-2,3-Dehydroacyl-[acyl-carrier protein] + NADH + H+ (R01403, EC 1.3.1.9). Catalysed by enoyl-[acyl-carrier protein] reductase / trans-2-enoyl-CoA reductase (NAD+): fabV.
* Hexadecanoyl-[acp] + Malonyl-[acyl-carrier protein] => 3-Oxostearoyl-[acp]. Hexadecanoyl-[acp] + Malonyl-[acyl-carrier protein] <=> 3-Oxostearoyl-[acp] + Acyl-carrier protein + CO2 (R07762, EC 2.3.1.179). Catalysed by 3-oxoacyl-[acyl-carrier-protein] synthase II: HEP84_33980.
* 3-Oxostearoyl-[acp] <=> (3R)-3-Hydroxyoctadecanoyl-[acyl-carrier protein]. 3-Oxostearoyl-[acp] + NADPH + H+ <=> (3R)-3-Hydroxyoctadecanoyl-[acyl-carrier protein] + NADP+ (R07763, EC 1.1.1.100). Catalysed by 3-oxoacyl-[acyl-carrier protein] reductase: HEP84_03870, HEP84_07835, fabG, HEP84_14735, HEP84_23495, HEP84_28395, HEP84_29805, HEP84_36820, HEP84_47560, HEP84_52870, HEP84_53325.
* (3R)-3-Hydroxyoctadecanoyl-[acyl-carrier protein] <=> (2E)-Octadecenoyl-[acp]. (3R)-3-Hydroxyoctadecanoyl-[acyl-carrier protein] <=> (2E)-Octadecenoyl-[acp] + H2O (R07764, EC 2.3.1.-, 4.2.1.-). Catalysed by 3-hydroxyacyl-[acyl-carrier-protein] dehydratase: HEP84_52875, HEP84_52890.
* Octadecanoyl-[acyl-carrier protein] => Oleoyl-[acyl-carrier protein]. Octadecanoyl-[acyl-carrier protein] + 2 Reduced ferredoxin + Oxygen + 2 H+ <=> Oleoyl-[acyl-carrier protein] + 2 Oxidized ferredoxin + 2 H2O (R03370, EC 1.14.19.2). Catalysed by acyl-[acyl-carrier protein] desaturase: HEP84_43485.
* Hexadecanoyl-[acp] => Hexadecenoyl-[acyl-carrier protein]. Hexadecanoyl-[acp] + 2 Reduced ferredoxin + Oxygen + 2 H+ <=> Hexadecenoyl-[acyl-carrier protein] + 2 Oxidized ferredoxin + 2 H2O (R08161, EC 1.14.19.2). Catalysed by acyl-[acyl-carrier protein] desaturase: HEP84_43485.
* Long-chain fatty acid => Long-chain acyl-CoA. ATP + Long-chain fatty acid + CoA <=> AMP + Diphosphate + Long-chain acyl-CoA (R00390, EC 6.2.1.3). Catalysed by long-chain-fatty-acid---CoA ligase: HEP84_01405, HEP84_07415, HEP84_13850, HEP84_16630, HEP84_19275, HEP84_29815, HEP84_40285, HEP84_41290, HEP84_48440, HEP84_50125, HEP84_50960, HEP84_51405, HEP84_52815.

[Other genes on the map]
* HEP84_18160: acyl carrier protein [K02078]
* HEP84_26785: acyl carrier protein [K02078]
* HEP84_39350: acyl carrier protein [K02078]
* HEP84_57275: acyl carrier protein [K02078]

[Modules complete in this genome]
* beta-Oxidation, acyl-CoA synthesis (M00086)
* Fatty acid biosynthesis, elongation (M00083)
